iHQW-TK (6) (AlCenme1/SM-GSMM-H.walsbyi): Channel-type facilitator
Organism: an organism or community that the file does not name
3 reactions and 8 genes.
The model file names no subsystems; reactions are grouped by the subsystem or pathway that their identifiers have in BiGG, VMH, KEGG or MetaCyc, so a group may be only a fragment of its pathway.

- H+ [extracellular space] + Potassium [cytosol] => H+ [cytosol] + Potassium [extracellular space]. Potassium transport out via proton antiport, encoded by WP_011570953.1 or WP_011570954.1 or WP_011570956.1 or WP_011570957.1 or WP_011570958.1. Rhea 29467, 29468; MetaNetX MNXR100939.
- Nitrite [cytosol] <=> Nitrite [extracellular space]. Nitrite transport, extracellular, encoded by WP_011570749.1 or WP_173252946.1. Rhea 28983, 28984; MetaNetX MNXR101912.
- Zinc [extracellular space] => Zinc [cytosol]. Cation Diffusion Facilitator (Cdf) Tcdb:2.A.4.2.3, encoded by WP_011572411.1.